Pathway: Purine metabolism - Rickettsia prowazekii GvV257
KEGG pathway rpg00230
Organism: Rickettsia prowazekii GvV257 (Prokaryotes > Bacteria > Alphaproteobacteria > Rickettsia)
The steps and any description are KEGG's general ones. This genome's genes are matched to them by orthology.
Class: Metabolism > Nucleotide metabolism

Deoxyribonucleotide biosynthesis, ADP/GDP/CDP/UDP => dATP/dGTP/dCTP/dUTP (module M00053, complete in this genome)
1) ADP => dADP. dADP + Thioredoxin disulfide + H2O <=> Thioredoxin + ADP (R02017, EC 1.17.4.1). Catalysed by ribonucleoside-diphosphate reductase alpha chain: MA5_03835; ribonucleoside-diphosphate reductase beta chain: nrdF (MA5_03830).
2) dADP <=> dATP. ATP + dADP <=> ADP + dATP (R01137, EC 2.7.4.6). Catalysed by nucleoside-diphosphate kinase: ndk (MA5_01640).
3) New starting compound: GDP => dGDP. dGDP + Thioredoxin disulfide + H2O <=> GDP + Thioredoxin (R02019, EC 1.17.4.1). Catalysed by ribonucleoside-diphosphate reductase alpha chain: MA5_03835; ribonucleoside-diphosphate reductase beta chain: nrdF.
4) dGDP <=> dGTP. ATP + dGDP <=> ADP + dGTP (R01857, EC 2.7.4.6). Catalysed by nucleoside-diphosphate kinase: ndk.
5) New starting compound: CDP => dCDP. dCDP + Thioredoxin disulfide + H2O <=> Thioredoxin + CDP (R02024, EC 1.17.4.1). Catalysed by ribonucleoside-diphosphate reductase alpha chain: MA5_03835; ribonucleoside-diphosphate reductase beta chain: nrdF.
6) dCDP => dCTP. ATP + dCDP <=> ADP + dCTP (R02326, EC 2.7.4.6). Catalysed by nucleoside-diphosphate kinase: ndk.
7) New starting compound: UDP => dUDP. dUDP + Thioredoxin disulfide + H2O <=> Thioredoxin + UDP (R02018, EC 1.17.4.1). Catalysed by ribonucleoside-diphosphate reductase alpha chain: MA5_03835; ribonucleoside-diphosphate reductase beta chain: nrdF.
8) dUDP => dUTP. ATP + dUDP <=> ADP + dUTP (R02331, EC 2.7.4.6). Catalysed by nucleoside-diphosphate kinase: ndk.

Adenine ribonucleotide biosynthesis, IMP => ADP,ATP (module M00049, partly present)
1) IMP => N6-(1,2-Dicarboxyethyl)-AMP. Reaction R01135. No gene is listed for this step.
2) N6-(1,2-Dicarboxyethyl)-AMP => AMP. Reaction R01083. No gene is listed for this step.
3) AMP <=> ADP. ATP + AMP <=> 2 ADP (R00127, EC 2.7.4.3). Catalysed by adenylate kinase: adk (MA5_00135).
4) ADP <=> ATP. ATP + NDP <=> ADP + Nucleoside triphosphate (R00331, EC 2.7.4.6). Catalysed by nucleoside-diphosphate kinase: ndk.

Guanine ribonucleotide biosynthesis, IMP => GDP,GTP (module M00050, partly present)
1) IMP => Xanthosine 5'-phosphate. Reaction R01130. No gene is listed for this step.
2) Xanthosine 5'-phosphate => GMP. Reaction R01230 or R01231. No gene is listed for this step.
3) GMP <=> GDP. ATP + GMP <=> ADP + GDP (R00332, EC 2.7.4.8). Catalysed by guanylate kinase: gmk (MA5_00790).
4) GDP <=> GTP. ATP + GDP <=> ADP + GTP (R00330, EC 2.7.4.6). Catalysed by nucleoside-diphosphate kinase: ndk.

Further reactions
* 1-(5-Phospho-D-ribosyl)-5-amino-4-imidazolecarboxylate <=> 1-(5'-Phosphoribosyl)-5-amino-4-(N-succinocarboxamide)-imidazole. ATP + 1-(5-Phospho-D-ribosyl)-5-amino-4-imidazolecarboxylate + L-Aspartate <=> ADP + Orthophosphate + 1-(5'-Phosphoribosyl)-5-amino-4-(N-succinocarboxamide)-imidazole (R04591, EC 6.3.2.6). Catalysed by phosphoribosylaminoimidazole-succinocarboxamide synthase: MA5_02435.
* Adenosine => Inosine. Adenosine + H2O <=> Inosine + Ammonia (R01560, EC 3.5.4.4). Catalysed by purine-nucleoside/S-methyl-5'-thioadenosine phosphorylase / adenosine deaminase: MA5_03745.
* Inosine <=> Hypoxanthine. Inosine + Orthophosphate <=> Hypoxanthine + alpha-D-Ribose 1-phosphate (R01863, EC 2.4.2.1). Catalysed by purine-nucleoside/S-methyl-5'-thioadenosine phosphorylase / adenosine deaminase: MA5_03745.
* Guanosine <=> Guanine. Guanosine + Orthophosphate <=> Guanine + alpha-D-Ribose 1-phosphate (R02147, EC 2.4.2.1). Catalysed by purine-nucleoside/S-methyl-5'-thioadenosine phosphorylase / adenosine deaminase: MA5_03745.
* dAMP <=> dADP. ATP + dAMP <=> ADP + dADP (R01547, EC 2.7.4.3). Catalysed by adenylate kinase: adk.
* Adenosine <=> Adenine. Adenosine + Orthophosphate <=> Adenine + alpha-D-Ribose 1-phosphate (R01561, EC 2.4.2.1). Catalysed by purine-nucleoside/S-methyl-5'-thioadenosine phosphorylase / adenosine deaminase: MA5_03745.
* dGMP <=> dGDP. ATP + dGMP <=> ADP + dGDP (R02090, EC 2.7.4.8). Catalysed by guanylate kinase: gmk.
* dZMP => dZDP. dZMP + ATP <=> dZDP + ADP (R12852, EC 2.7.4.8). Catalysed by guanylate kinase: gmk.
* dZDP => dZTP. dZDP + ATP <=> dZTP + ADP (R12853, EC 2.7.4.6). Catalysed by nucleoside-diphosphate kinase: ndk.
* dGTP => Deoxyguanosine. dGTP + H2O <=> Deoxyguanosine + Triphosphate (R01856, EC 3.1.5.1). Catalysed by dGTPase: MA5_01685.
* Guanosine 3'-diphosphate 5'-triphosphate <=> Guanosine 3',5'-bis(diphosphate). Guanosine 3'-diphosphate 5'-triphosphate + H2O <=> Guanosine 3',5'-bis(diphosphate) + Orthophosphate (R03409, EC 3.6.1.11, 3.6.1.40). Catalysed by exopolyphosphatase / guanosine-5'-triphosphate,3'-diphosphate pyrophosphatase: MA5_02795.
* IDP <=> ITP. ATP + IDP <=> ADP + ITP (R00722, EC 2.7.4.6). Catalysed by nucleoside-diphosphate kinase: ndk.
* dIDP <=> dITP. ATP + dIDP <=> ADP + dITP (R03530, EC 2.7.4.6). Catalysed by nucleoside-diphosphate kinase: ndk.

Modules complete in this genome
* Deoxyribonucleotide biosynthesis, ADP/GDP/CDP/UDP => dATP/dGTP/dCTP/dUTP (M00053)
